Pathway: Sulfur cycle - Mycobacterium tuberculosis Haarlem
KEGG pathway mtul01320
Organism: Mycobacterium tuberculosis Haarlem (Prokaryotes > Bacteria > Actinomycetota > Mycobacterium)
Projected from a reference pathway through KEGG orthologs, so not all of it need apply to this organism.
Class: Pathway map

Sulfur is one of the six most common chemical elements CHNOPS that constitute living organisms. This map shows a biogeochemical cycle of sulfur compounds and how different microorganisms are responsible for chemical transformations under different environments including atmospheric, hydrospheric and lithospheric environments. Details of chemical reactions and responsible enzymes are shown in map00920 for Sulfur metabolism. Here chemical transformations are represented by KEGG modules, including sulfur reduction from elemental sulfur to hydrogen sulfide by sulfur-reducing bacteria and archaea, sulfide oxidation from hydrogen sulfide to elemental sulfur by sulfur-oxidizing phototrophs, sulfur oxidataion from thiosulfate to sulfate by sulfur-oxidizing chemotrophs, dissimilatory sulfate reduction by sulfate-reducing bacteria and archaea, and assimilatory sulfate reduction by both prokaryotes and eukaryotes excluding animals.

## Assimilatory sulfate reduction, sulfate => H2S (module M00176, complete in this genome)
1) Sulfate => Adenylyl sulfate. ATP + Sulfate <=> Diphosphate + Adenylyl sulfate (R00529, EC 2.7.7.4). Catalysed by bifunctional enzyme CysN/CysC: TBHG_01270; sulfate adenylyltransferase subunit 2: TBHG_01269.
2) Adenylyl sulfate => 3'-Phosphoadenylyl sulfate. ATP + Adenylyl sulfate <=> ADP + 3'-Phosphoadenylyl sulfate (R00509, EC 2.7.1.25). Catalysed by bifunctional enzyme CysN/CysC: TBHG_01270.
3) 3'-Phosphoadenylyl sulfate => Sulfite. Thioredoxin + 3'-Phosphoadenylyl sulfate <=> Thioredoxin disulfide + Sulfite + Adenosine 3',5'-bisphosphate (R02021, EC 1.8.4.8). Catalysed by phosphoadenosine phosphosulfate reductase: TBHG_02330.
4) Sulfite => Hydrogen sulfide. Hydrogen sulfide + 6 Oxidized ferredoxin + 3 H2O <=> Sulfite + 6 Reduced ferredoxin + 6 H+ (R00859, EC 1.8.7.1). Catalysed by sulfite reductase (ferredoxin): TBHG_02329.

## Further reactions
- Hydrogen sulfide => L-Cysteine. O-Acetyl-L-serine + Hydrogen sulfide <=> L-Cysteine + Acetate (R00897, EC 2.5.1.47). Catalysed by cysteine synthase: TBHG_02272, TBHG_03619.

## Modules complete in this genome
- Cysteine biosynthesis, serine => cysteine (M00021)
- Assimilatory sulfate reduction, sulfate => H2S (M00176)
